One subsystem of AGORA2 Bacillus thuringiensis IBL 4222, a genome-scale metabolic model of Bacillus thuringiensis IBL 4222, version 2.01: 17 reactions and 20 genes.

- ATP + 5-Phospho-alpha-D-ribose 1-diphosphate → Diphosphate + 1-(5-Phosphoribosyl)-ATP in the cytosol. ATP phosphoribosyltransferase (EC 2.4.2.17), encoded by 527020.3.5408_2.peg or 527020.3.5409_1.peg. MetaNetX MNXR68424.
- H2O + 1-(5-Phosphoribosyl)-ATP → H+ + Diphosphate + 1-(5-Phosphoribosyl)-AMP in the cytosol. phosphoribosyl-ATP pyrophosphatase (EC 3.6.1.31), encoded by 527020.3.5416_4.peg. MetaNetX MNXR4426.
- H2O + 1-(5-Phosphoribosyl)-AMP → 1-(5-Phosphoribosyl)-5-[(5-phosphoribosylamino)methylideneamino]imidazole-4-carboxamide in the cytosol. phosphoribosyl-AMP cyclohydrolase (EC 3.5.4.19), encoded by 527020.3.5415_5.peg. MetaNetX MNXR4424.
- 1-(5-Phosphoribosyl)-5-[(5-phosphoribosylamino)methylideneamino]imidazole-4-carboxamide ⇌ 5-[(5-phospho-1-deoxyribulos-1-ylamino)methylideneamino]-1-(5-phosphoribosyl)imidazole-4-carboxamide in the cytosol. 1-(5-phosphoribosyl)-5-[(5-phosphoribosylamino)methylideneamino)imidazole-4-carboxamide isomerase (EC 5.3.1.16), encoded by 527020.3.5413_6.peg. MetaNetX MNXR4439.
- L-glutamine + 5-[(5-phospho-1-deoxyribulos-1-ylamino)methylideneamino]-1-(5-phosphoribosyl)imidazole-4-carboxamide → 5-Amino-1-(5-Phospho-D-ribosyl)imidazole-4-carboxamide + D-erythro-1-(Imidazol-4-yl)glycerol 3-phosphate + L-glutamate + H+ in the cytosol. Imidazole-glycerol-3-phosphate synthase (EC 2.4.2.-), encoded by 527020.3.5412_7.peg. MetaNetX MNXR31741.
- D-erythro-1-(Imidazol-4-yl)glycerol 3-phosphate → H2O + 3-(Imidazol-4-yl)-2-oxopropyl phosphate in the cytosol. imidazoleglycerol-phosphate dehydratase (EC 4.2.1.19), encoded by 527020.3.5411_8.peg. MetaNetX MNXR3090.
- 2-Oxoglutarate + L-Histidinol phosphate ⇌ L-glutamate + 3-(Imidazol-4-yl)-2-oxopropyl phosphate in the cytosol. Histidinol-phosphate aminotransferase (EC 2.6.1.9), encoded by 527020.3.28_9.peg or 527020.3.5521_9.peg. MetaNetX MNXR31722.
- H2O + L-Histidinol phosphate → L-Histidinol + phosphate in the cytosol. histidinol-phosphatase (EC 3.1.3.15), encoded by 527020.3.5417_11.peg or 527020.3.6283_14.peg. MetaNetX MNXR2969.
- H2O + L-Histidinol + 2 NAD+ → 3 H+ + L-histidine + 2 NADH in the cytosol. histidinol dehydrogenase (EC 1.1.1.23), encoded by 527020.3.5410_15.peg. MetaNetX MNXR2968.
- L-histidine → Ammonium + Urocanate in the cytosol. Histidase (EC 4.3.1.3), encoded by BTHUR0014_RS16185. MetaNetX MNXR83116.
- H2O + Urocanate → 4-Imidazolone-5-propanoate in the cytosol. Urocanase (EC 4.2.1.49), encoded by BTHUR0014_RS16190. KEGG R02914; MetaNetX MNXR105150.
- 4-Imidazolone-5-propanoate + H2O → N-Formimidoyl-L-glutamate + H+ in the cytosol. Imidazolonepropionase (EC 3.5.2.7), encoded by BTHUR0014_RS16195. Rhea 23663; KEGG R02288; MetaNetX MNXR100896.
- N-Formimidoyl-L-glutamate + H2O + H+ → Formamide + L-glutamate in the cytosol. formimidoylglutamase (EC 3.5.3.8), encoded by BTHUR0014_RS16200. MetaNetX MNXR33152.
- L-Histidinol + NAD+ ⇌ H+ + L-Histidinal + NADH in the cytosol. L-histidinol:NAD+ oxidoreductase, encoded by BTHUR0014_RS06650. MetaNetX MNXR58251.
- H2O + L-Histidinal + NAD+ → 2 H+ + L-histidine + NADH in the cytosol. L-histidinal:NAD+ oxidoreductase, encoded by BTHUR0014_RS06650. MetaNetX MNXR59227.
- H2O + imidazole-4-acetaldehyde + NAD+ → 2 H+ + imidazol-4-ylacetate + NADH in the cytosol. Imidazole Acetaldeyde Dehydrogenase (EC 1.2.1.3), encoded by BTHUR0014_RS16025 or BTHUR0014_RS06065. Rhea 31062; KEGG R04065; MetaNetX MNXR95745.
- H2O + Indole-3-acetamide → indole-3-acetate + Ammonium in the cytosol. iad[c] amidohydrolase (EC 3.5.1.4), encoded by BTHUR0014_RS18570. MetaNetX MNXR81679.

Genes: 527020.3.5408_2.peg, 527020.3.5409_1.peg, BTHUR0014_RS16200, BTHUR0014_RS16185, 527020.3.5410_15.peg, BTHUR0014_RS06650, 527020.3.5417_11.peg, 527020.3.6283_14.peg, 527020.3.28_9.peg, 527020.3.5521_9.peg, 527020.3.5412_7.peg, 527020.3.5411_8.peg, BTHUR0014_RS16025, BTHUR0014_RS06065, BTHUR0014_RS18570, BTHUR0014_RS16195, 527020.3.5415_5.peg, 527020.3.5416_4.peg, 527020.3.5413_6.peg, BTHUR0014_RS16190

Subsystem: Histidine metabolism